iYL1228 strain model KP12779: Pentose and Glucuronate Interconversions
Organism: Klebsiella pneumoniae strain KP12779
6 reactions and 6 genes.

1. Mannonate oxidoreductase (MANAO), EC 1.1.1.57
   D-Mannonate + Nicotinamide adenine dinucleotide <-> D-Fructuronate + H+ + Nicotinamide adenine dinucleotide - reduced  (cytosol)
   Genes: ydfI [KPN_01587]

2. Ribitol transport in via proton symporter (Rbtt2)
   H+ [extracellular space] + Ribitol [extracellular space] -> H+ [cytosol] + Ribitol [cytosol]
   Genes: KPN_02548

3. Ribitol dehydrogenase (RBTDG), EC 1.1.1.56
   Nicotinamide adenine dinucleotide + Ribitol <-> H+ + Nicotinamide adenine dinucleotide - reduced + D-Ribulose  (cytosol)
   Genes: KPN_02546

4. D-ribulokinase (D-ribulose) (RBK_Dr), EC 2.7.1.16, 2.7.1.47
   ATP C10H12N5O13P3 + D-Ribulose -> ADP C10H12N5O10P2 + H+ + D-Ribulose 5-phosphate  (cytosol)
   Genes: KPN_02547

5. D-arabinitol transport in via proton symporter (ABTpp2)
   D-Arabitol [extracellular space] + H+ [extracellular space] -> D-Arabitol [cytosol] + H+ [cytosol]
   Genes: KPN_02541

6. D-arabitol dehydrogenase (ABTDG), EC 1.1.1.11
   D-Arabitol + Nicotinamide adenine dinucleotide <-> H+ + Nicotinamide adenine dinucleotide - reduced + D-Xylulose  (cytosol)
   Genes: KPN_02543

Genes: KPN_02543, ydfI, KPN_02547, KPN_02546, KPN_02548, KPN_02541